One subsystem of KBase model GCF_000024545.1, a genome-scale metabolic model of Stackebrandtia nassauensis DSM 44728: 3 reactions and 4 genes.
The model file names no subsystems; reactions are grouped by the subsystem or pathway that their identifiers have in BiGG, VMH, KEGG or MetaCyc, so a group may be only a fragment of its pathway.

- Nicotinamide ribonucleotide [extracellular space] ⇌ Nicotinamide ribonucleotide [cytosol]. NMN permease, encoded by SNAS_RS22165.
- fe3 [extracellular space] → fe3 [cytosol]. FE3t4, encoded by SNAS_RS28125 and SNAS_RS28130.
- K+ [extracellular space] ⇌ K+ [cytosol]. Potassium uptake (EC 1.A.1.-.-), encoded by SNAS_RS22900.

Genes: SNAS_RS22165, SNAS_RS28125, SNAS_RS28130, SNAS_RS22900

Subsystem: Transport, Outer Membrane Porin